# Cardiolipin Biosynthesis CL(18:2(9Z,12Z)/16:1(9Z)/22:6(4Z,7Z,10Z,13Z,16Z,19Z)/16:1(9Z)) (SMP0071205, PW072221)

Organism: Mus musculus
Category: Metabolic
Propagated by homology from PW030186

## Reactions
1. NADH + Dihydroxyacetone phosphate + Hydrogen Ion => NAD + Glycerol 3-phosphate; catalysed by Glycerol-3-phosphate dehydrogenase [NAD(+)], cytoplasmic (Gpd1)
2. Linoleoyl-CoA + Glycerol 3-phosphate => Coenzyme A + LPA(18:2(9Z,12Z)/0:0); catalysed by Glycerol-3-phosphate acyltransferase 1, mitochondrial (Gpam)
3. LPA(18:2(9Z,12Z)/0:0) + Palmitoleyl-CoA => Coenzyme A + PA(18:2(9Z,12Z)/16:1(9Z)); catalysed by 1-acyl-sn-glycerol-3-phosphate acyltransferase epsilon (Agpat5)
4. Transport: PA(18:2(9Z,12Z)/16:1(9Z)) [Mitochondrial Outer Membrane] => PA(18:2(9Z,12Z)/16:1(9Z)) [Mitochondrial Inner Membrane]
5. Cytidine triphosphate + PA(18:2(9Z,12Z)/16:1(9Z)) => CDP-DG(18:2(9Z,12Z)/16:1(9Z)) + Pyrophosphate; catalysed by Phosphatidate cytidylyltransferase 2 (Cds2); EC 2.7.7.41
6. CDP-DG(18:2(9Z,12Z)/16:1(9Z)) + Glycerol 3-phosphate => Cytidine monophosphate + PGP(18:2(9Z,12Z)/16:1(9Z)); catalysed by CDP-diacylglycerol--glycerol-3-phosphate 3-phosphatidyltransferase, mitochondrial (Pgs1); EC 2.7.8.5
7. Water + PGP(18:2(9Z,12Z)/16:1(9Z)) => PG(18:2(9Z,12Z)/16:1(9Z)) + Phosphate; catalysed by Phosphatidylglycerophosphatase and protein-tyrosine phosphatase 1 (Ptpmt1)
8. PG(18:2(9Z,12Z)/16:1(9Z)) + CDP-DG(22:6(4Z,7Z,10Z,13Z,16Z,19Z)/16:1(9Z)) => Cytidine monophosphate + CL(18:2(9Z,12Z)/16:1(9Z)/22:6(4Z,7Z,10Z,13Z,16Z,19Z)/16:1(9Z)); catalysed by Cardiolipin synthase (CMP-forming) (Crls1)

## Linked pathways
Glycolysis via Dihydroxyacetone phosphate

## Proteins
Glycerol-3-phosphate acyltransferase 1, mitochondrial (Gpam, Q61586); Phosphatidylglycerophosphatase and protein-tyrosine phosphatase 1 (Ptpmt1, Q66GT5); CDP-diacylglycerol--glycerol-3-phosphate 3-phosphatidyltransferase, mitochondrial (Pgs1, Q8BHF7); Phosphatidate cytidylyltransferase 2 (Cds2, Q99L43); 1-acyl-sn-glycerol-3-phosphate acyltransferase epsilon (Agpat5, Q9D1E8); Cardiolipin synthase (CMP-forming) (Crls1, Q80ZM8); Glycerol-3-phosphate dehydrogenase [NAD(+)], cytoplasmic (Gpd1, P13707)

## Metabolites
CDP-DG(18:2(9Z,12Z)/16:1(9Z)); CDP-DG(22:6(4Z,7Z,10Z,13Z,16Z,19Z)/16:1(9Z)); CL(18:2(9Z,12Z)/16:1(9Z)/22:6(4Z,7Z,10Z,13Z,16Z,19Z)/16:1(9Z)); Coenzyme A; Cytidine monophosphate; Cytidine triphosphate; Dihydroxyacetone phosphate; Glycerol 3-phosphate; Hydrogen Ion; LPA(18:2(9Z,12Z)/0:0); Linoleoyl-CoA; NAD; NADH; PA(18:2(9Z,12Z)/16:1(9Z)); PG(18:2(9Z,12Z)/16:1(9Z)); PGP(18:2(9Z,12Z)/16:1(9Z)); Palmitoleyl-CoA; Phosphate; Pyrophosphate; Water

## Description
Cardiolipin (CL) is an important component of the inner mitochondrial membrane where it constitutes about 20% of the total lipid composition. It is essential for the optimal function of numerous enzymes that are involved in mitochondrial energy metabolism (Wikipedia). Cardiolipin biosynthesis occurs mainly in the mitochondria, but there also exists an alternative synthesis route for CDP-diacylglycerol that takes place in the endoplasmic reticulum. This second route may supplement this pathway. All membrane-localized enzymes are coloured dark green in the image. First, dihydroxyacetone phosphate (or glycerone phosphate) from glycolysis is used by the cytosolic enzyme glycerol-3-phosphate dehydrogenase [NAD(+)] to synthesize sn-glycerol 3-phosphate. Second, the mitochondrial outer membrane enzyme glycerol-3-phosphate acyltransferase esterifies an acyl-group to the sn-1 position of sn-glycerol 3-phosphate to form 1-acyl-sn-glycerol 3-phosphate (lysophosphatidic acid or LPA). Third, the enzyme 1-acyl-sn-glycerol-3-phosphate acyltransferase converts LPA into phosphatidic acid (PA or 1,2-diacyl-sn-glycerol 3-phosphate) by esterifying an acyl-group to the sn-2 position of the glycerol backbone. PA is then transferred to the inner mitochondrial membrane to continue cardiolipin synthesis. Fourth, magnesium-dependent phosphatidate cytidylyltransferase catalyzes the conversion of PA into CDP-diacylglycerol. Fifth, CDP-diacylglycerol--glycerol-3-phosphate 3-phosphatidyltransferase synthesizes phosphatidylglycerophosphate (PGP). Sixth, phosphatidylglycerophosphatase and protein-tyrosine phosphatase dephosphorylates PGP to form phosphatidylglycerol (PG). Last, cardiolipin synthase catalyzes the synthesis of cardiolipin by transferring a phosphatidyl group from a second CDP-diacylglycerol to PG. It requires a divalent metal cation cofactor.

## References
PMID 22409430